glycerol-3-phosphate to fumarate electron transfer in an organism or community that the file does not name
Subsystem of L_lactis_NZ9000 (DriesClose/Validation-PaRMMoSaHN), a genome-scale metabolic model of an organism or community that the file does not name. It holds 13 reactions and 2 genes.

reaction | equation | compartment | EC | gene rule | PMID
glycerol-3-phosphate dehydrogenase (menaquinone 7) | Glycerol-3-phosphate + Menaquinone 7 => Glycerone-phosphate + mql7 | cytosol | 1.1.5.3 | KDHFCO_05760 | -
sn-glycerol 3-phosphate:ubiquinone-8 oxidoreductase | Glycerol-3-phosphate + Ubiquinone-8 => Glycerone-phosphate + Ubiquinol-8 | cytosol | 1.1.5.3 | KDHFCO_05760 | -
glycerol-3-phosphate dehydrogenase (methylmenaquinone 7) | Glycerol-3-phosphate + methylmenaquinone 7 => Glycerone-phosphate + methymenaquinol 7 | cytosol | 1.1.5.3 | KDHFCO_05760 | -
sn-glycerol 3-phosphate:ubiquinone oxidoreductase | Glycerol-3-phosphate + Q => Glycerone-phosphate + QH2 | cytosol | 1.1.5.3 | KDHFCO_05760 | -
sn-glycerol 3-phosphate:quinone oxidoreductase | Glycerol-3-phosphate + Chinone => Glycerone-phosphate + Quinol | cytosol | 1.1.5.3 | KDHFCO_05760 | -
fumarate reductase | Fumarate + Menaquinol 8 => Succinate + Menaquinone 8 | cytosol | 1.3.5.1 | KDHFCO_02040 | -
fumarate reductase complex (i.e. FRD, involved in anaerobic respiration, repressed in aerobic respiration) | Succinate + Ubiquinone-8 => Fumarate + Ubiquinol-8 | cytosol | 1.3.5.1 | - | -
fumarate reductase | Fumarate + 2-Demethylmenaquinol 8 => Succinate + 2-Demethylmenaquinone 8 | cytosol | 1.3.5.1 | KDHFCO_02040 | -
Succinic dehydrogenase | Succinate + Ubiquinone-6 => Fumarate + Ubiquinol-6 | cytosol | 1.3.5.1 | - | -
succinate dehydrogenase (menaquinol 7:0 proton) | Fumarate [cytosol] + mql7 [extracellular space] <=> Succinate [cytosol] + Menaquinone 7 [extracellular space] | several | 1.3.5.1 | KDHFCO_02040 | -
succinate dehydrogenase (methylmenaquinol 7: 0proton) | Fumarate [cytosol] + methymenaquinol 7 [extracellular space] => Succinate [cytosol] + methylmenaquinone 7 [extracellular space] | several | 1.3.5.1 | KDHFCO_02040 | -
anaerobic glycerol-3-phosphate dehydrogenase | Glycerol-3-phosphate + 2-Demethylmenaquinone 8 => Glycerone-phosphate + 2-Demethylmenaquinol 8 | cytosol | 1.1.5.3 | KDHFCO_05760 | -
glycerol-3-phosphate dehydrogenase (menaquinone-8) | Glycerol-3-phosphate + Menaquinone 8 => Glycerone-phosphate + Menaquinol 8 | cytosol | 1.1.5.3 | KDHFCO_05760 | -

Genes: KDHFCO_05760, KDHFCO_02040